Tyrosine metabolism in Saccharomyces cerevisiae S288C
Subsystem of Model Exported from COBRA Toolbox (hongzhonglu/yeast_GEM_multi_omics_analysis), a genome-scale metabolic model of Saccharomyces cerevisiae S288C. It holds 8 reactions and 5 genes.

1. aldehyde dehydrogenase (tryptophol, NAD) (r_0186)
   H+ + indol-3-ylacetaldehyde + NADH => NAD + tryptophol  (cytoplasm)
   Genes: ADH5 [YBR145W] or SFA1 [YDL168W] or ADH1 [YOL086C]

2. tyrosine transaminase (r_1063)
   3-(4-hydroxyphenyl)pyruvate + L-glutamate <=> 2-oxoglutarate + L-tyrosine  (cytoplasm)
   Genes: ARO8 [YGL202W]

3. tyrosine transaminase (r_1065)
   3-(4-hydroxyphenyl)pyruvate + L-glutamate => 2-oxoglutarate + L-tyrosine  (cytoplasm)
   Genes: AAT2 [YLR027C]

4. acid phosphatase / phosphotransferase (r_4368)
   H2O + O(4)-phospho-L-tyrosine => L-tyrosine + phosphate  (cytoplasm)

5. 4-Hydroxyphenylpyruvate:oxygen oxidoreductase (hydroxylating,decarboxylating) (r_4485)
   3-(4-hydroxyphenyl)pyruvate + oxygen => carbon dioxide + homogentisate  (cytoplasm)

6. Homogentisate:oxygen 1,2-oxidoreductase (decyclizing) (r_4486)
   oxygen + homogentisate => H+ + 4-maleylacetoacetate  (cytoplasm)

7. 4-Maleylacetoacetate cis-trans-isomerase (r_4487)
   4-maleylacetoacetate => 4-fumarylacetoacetate  (cytoplasm)

8. 4-fumarylacetoacetate fumarylhydrolase (r_4488)
   H2O + 4-fumarylacetoacetate => fumarate + H+ + acetoacetate  (cytoplasm)